NAD metabolism in Staphylococcus aureus subsp aureus ATCC 51811
Subsystem of AGORA2 Staphylococcus aureus subsp aureus ATCC 51811, a genome-scale metabolic model of Staphylococcus aureus subsp aureus ATCC 51811, version 2.01. It holds 10 reactions and 7 genes.

reaction | equation | compartment | EC | gene rule | PMID
NAD Kinase | ATP + NAD+ -> ADP + H+ + NADP+ | cytosol | 2.7.1.23 | HMPREF0782_RS08550 | -
NAD kinase (dTTP) | dTTP + NAD+ -> dTDP + H+ + NADP+ | cytosol | 2.7.1.23 | HMPREF0782_RS08550 | -
Purine-Nucleoside Phosphorylase | phosphate + N-Ribosylnicotinamide <-> H+ + Nicotinamide + alpha-D-Ribose 1-phosphate | cytosol | 2.4.2.-, 2.4.2.1 | HMPREF0782_RS15345 | -
nicotinamidase | H2O + Nicotinamide -> Nicotinate + Ammonium | cytosol | 3.5.1.19 | HMPREF0782_RS16030 | -
NAPRTase | H+ + Nicotinate + 5-Phospho-alpha-D-ribose 1-diphosphate -> Nicotinate D-ribonucleotide + Diphosphate | cytosol | 2.4.2.11 | HMPREF0782_RS16005 | -
Nicotinate-Nucleotide Adenylyltransferase | ATP + H+ + Nicotinate D-ribonucleotide -> Deamino-NAD+ + Diphosphate | cytosol | 2.7.7.1, 2.7.7.18 | 762962.3.390_4.peg | -
NAD synthase (nh3) | ATP + Deamino-NAD+ + Ammonium -> AMP + H+ + NAD+ + Diphosphate | cytosol | 6.3.1.5, 6.3.5.1 | 762962.3.2503.peg | -
Nicotinate-nucleotide dimethylbenzimidazole phosphoribosyltransferase | 5,6-Dimethylbenzimidazole + Nicotinate D-ribonucleotide -> N1-(5-Phospho-alpha-D-ribosyl)-5,6-dimethylbenzimidazole + H+ + Nicotinate | cytosol | 2.4.2.21 | - | -
nucleotide phosphatase | H+ + Nicotinate + alpha-D-Ribose 1-phosphate <-> Nicotinate D-ribonucleoside + phosphate | cytosol | 2.4.2.1 | HMPREF0782_RS15345 | -
Nicotinate D-Ribonucleotide Phosphohydrolase | H2O + Nicotinate D-ribonucleotide -> Nicotinate D-ribonucleoside + phosphate | cytosol | 3.1.3.-, 3.1.3.5 | HMPREF0782_RS12420 | -